One subsystem of AGORA2 Escherichia coli p0305293 3, a genome-scale metabolic model of Escherichia coli p0305293 3, version 2.01: 185 reactions and 4 genes.

1. 1-hydroxy S-ibuprofen beta-glucuronidase
   1-hydroxy S-ibuprofen-glucuronide + Water -> 1-hydroxy S-ibuprofen + D-glucuronate + proton  (cytosol)
   Genes: 1116091.3.2161_56.peg

2. 1-OH-midazolam-glucuronide beta-glucuronidase
   1-OH-midazolam-glucuronide + Water -> 1-OH-midazolam + D-glucuronate  (cytosol)
   Genes: 1116091.3.2161_56.peg

3. 2-hydroxy-atorvastatin-acyl-glucuronide beta-glucuronidase
   2-hydroxy-atorvastatin-acyl-glucuronide + Water -> 2-hydroxy-atorvastatin-acid / ortho-hydroxy-atorvastatin acid + D-glucuronate + proton  (cytosol)
   Genes: 1116091.3.2161_56.peg

4. 2-hydroxy-atorvastatin-lactone-glucuronide beta-glucuronidase
   2-hydroxy-atorvastatin-lactone-glucuronide + Water -> 2-hydroxy-atorvastatin-lactone / ortho-hydroxy-atorvastatin lactone + D-glucuronate  (cytosol)
   Genes: 1116091.3.2161_56.peg

5. 2-hydroxy-S-ibuprofen beta-glucuronidase
   2-hydroxy S-ibuprofen-glucuronide + Water -> 2-hydroxy-S-ibuprofen + D-glucuronate + proton  (cytosol)
   Genes: 1116091.3.2161_56.peg

6. 2-Hydroxy Carbamazepine Glucuronide beta-glucuronidase
   2-Hydroxy Carbamazepine Glucuronide + Water -> 2-Hydroxycarbamazepine + D-glucuronate  (cytosol)
   Genes: 1116091.3.2161_56.peg

7. 2-Hydroxymetronidazole Glucuronide beta-glucuronidase
   2-Hydroxymetronidazole Glucuronide + Water -> 2-Hydroxymetronidazole + D-glucuronate  (cytosol)
   Genes: 1116091.3.2161_56.peg

8. 3-hydroxy S-ibuprofen beta-glucuronidase
   3-hydroxy S-ibuprofen-glucuronide + Water -> 3-hydroxy S-ibuprofen + D-glucuronate + proton  (cytosol)
   Genes: 1116091.3.2161_56.peg

9. 3-Hydroxy Carbamazepine Glucuronide beta-glucuronidase
   3-Hydroxy Carbamazepine Glucuronide + Water -> 3-Hydroxycarbamazepine + D-glucuronate  (cytosol)
   Genes: 1116091.3.2161_56.peg

10. 3-Hydroxydesloratadine Glucuronide beta-glucuronidase
   3-Hydroxydesloratadine Glucuronide + Water -> 3-Hydroxydesloratadine + D-glucuronate  (cytosol)
   Genes: 1116091.3.2161_56.peg

11. 3-Hydroxy N-Desethylamiodarone Glucuronide (3-Hydroxy_MDEA_Glc) (M15) beta-glucuronidase
   3-Hydroxy N-Desethylamiodarone Glucuronide (3-Hydroxy_MDEA_Glc) (M15) + Water -> 3-Hydroxy N-Desethylamiodarone (3-Hydroxy_MDEA) (M8) + D-glucuronate  (cytosol)
   Genes: 1116091.3.2161_56.peg

12. 3-Hydroxymorphinan O-Glucuronide beta-glucuronidase
   3-Hydroxymorphinan O-Glucuronide + Water -> 3-Hydroxymorphinan + D-glucuronate  (cytosol)
   Genes: 1116091.3.2161_56.peg

13. 4-Dehydroxytempol 1-O-Glucuronide beta-glucuronidase
   4-Dehydroxytempol 1-O-Glucuronide + Water -> 4-Dehydroxytempol + D-glucuronate + proton  (cytosol)
   Genes: 1116091.3.2161_56.peg

14. 4-OH-midazolam-glucuronide beta-glucuronidase
   4-OH-midazolam-glucuronide + Water -> 4-OH-midazolam + D-glucuronate  (cytosol)
   Genes: 1116091.3.2161_56.peg

15. 4-Hydroxydiclofenac Glucuronide beta-glucuronidase
   4-Hydroxydiclofenac Glucuronide + Water -> 4-Hydroxydiclofenac + D-glucuronate + proton  (cytosol)
   Genes: 1116091.3.2161_56.peg

16. 4-Hydroxybenzyl Ketoprofen Glucuronide beta-glucuronidase
   4-Hydroxybenzyl Ketoprofen Glucuronide + Water -> 4-Hydroxybenzyl Ketoprofen + D-glucuronate + proton  (cytosol)
   Genes: 1116091.3.2161_56.peg

17. 4-Hydroxy Levamisole Glucuronide beta-glucuronidase
   4-Hydroxy Levamisole Glucuronide + Water -> 4-Hydroxy Levamisole (M1) + D-glucuronate  (cytosol)
   Genes: 1116091.3.2161_56.peg

18. 4-Hydroxymethamphetamine Glucuronide beta-glucuronidase
   4-Hydroxymethamphetamine Glucuronide + Water -> 4-Hydroxymethamphetamine + D-glucuronate + proton  (cytosol)
   Genes: 1116091.3.2161_56.peg

19. 4-Hydroxypropranolol Glucuronide beta-glucuronidase
   4-Hydroxypropranolol Glucuronide + Water -> 4-Hydroxypropanolol + D-glucuronate  (cytosol)
   Genes: 1116091.3.2161_56.peg

20. 4-Hydroxy Triazolam Glucuronide beta-glucuronidase
   4-Hydroxy Triazolam Glucuronide + Water -> 4-Hydroxytriazolam + D-glucuronate  (cytosol)
   Genes: 1116091.3.2161_56.peg

21. 4-Hydroxyvoriconazole Glucuronide beta-glucuronidase
   4-Hydroxyvoriconazole Glucuronide + Water -> 4-Hydroxyvoriconazole + D-glucuronate + proton  (cytosol)
   Genes: 1116091.3.2161_56.peg

22. Dihydrouracil Dehydrogenase (NADP) (5,6-dihydro-fluorouracil)
   5,6-Dihydro-5-fluorouracil + Nicotinamide adenine dinucleotide phosphate <-> 5-Fluorouracil + proton + Nicotinamide adenine dinucleotide phosphate - reduced  (cytosol)
   Genes: 1116091.3.2717_36.peg

23. 5-hydroxy-fluvastatin-glucuronide beta-glucuronidase
   5-hydroxy-fluvastatin-glucuronide + Water -> 5-hydroxy-fluvastatin + D-glucuronate  (cytosol)
   Genes: 1116091.3.2161_56.peg

24. 5-Hydroxy-Sulfapyridine-O-Glucuronide beta-glucuronidase
   5-Hydroxy-Sulfapyridine-O-Glucuronide + Water -> 5-Hydroxy-Sulfapyridine + D-glucuronate + proton  (cytosol)
   Genes: 1116091.3.2161_56.peg

25. 6-beta-OH-gliclazide-glucuronide beta-glucuronidase
   6-beta-OH-gliclazide-glucuronide + Water -> 6-beta-OH-gliclazide + D-glucuronate  (cytosol)
   Genes: 1116091.3.2161_56.peg

26. 6-hydroxy-fluvastatin-glucuronide beta-glucuronidase
   6-hydroxy-fluvastatin-glucuronide + Water -> 6-hydroxy-fluvastatin + D-glucuronate  (cytosol)
   Genes: 1116091.3.2161_56.peg

27. 7-beta-OH-gliclazide beta-glucuronidase
   7-beta-OH-gliclazide-glucuronide + Water -> 7-beta-OH-gliclazide + D-glucuronate  (cytosol)
   Genes: 1116091.3.2161_56.peg

28. 7-hydroxy-Efavirenz Glucuronide beta-glucuronidase
   7-hydroxy-Efavirenz Glucuronide + Water -> 7-hydroxy-Efavirenz + D-glucuronate + proton  (cytosol)
   Genes: 1116091.3.2161_56.peg

29. 8 14-Dihydroxyefavirenz Glucuronide beta-glucuronidase
   8,14-Dihydroxyefavirenz Glucuronide + Water -> 8,14-Dihydroxyefavirenz + D-glucuronate + proton  (cytosol)
   Genes: 1116091.3.2161_56.peg

30. 8-hydroxy-Efavirenz Glucuronide beta-glucuronidase
   8-hydroxy-Efavirenz Glucuronide + Water -> 8-hydroxy-Efavirenz + D-glucuronate + proton  (cytosol)
   Genes: 1116091.3.2161_56.peg

31. 5-aminosalicylic acid acetylation
   5-Aminosalicylic Acid (Mesalamine) + Acetyl-CoA -> N-Acetyl-5-Aminosalicylic Acid + Coenzyme A  (cytosol)
   Genes: 1116091.3.1921_48.peg

32. Acetaminophen glucuronide beta-glucuronidase
   Acetaminophen glucuronide + Water -> acetaminophen/ paracetamol + D-glucuronate  (cytosol)
   Genes: 1116091.3.2161_56.peg

33. Acetaminophen Glucuronide beta-glucuronidase
   Acetaminophen Glucuronide + Water -> acetaminophen/ paracetamol + D-glucuronate  (cytosol)
   Genes: 1116091.3.2161_56.peg

34. Acetyl 4-Aminobenzoylglycine Glucuronide beta-glucuronidase
   Acetyl 4-Aminobenzoylglycine Glucuronide + Water -> Acetyl 4-Aminobenzoylglycine + D-glucuronate  (cytosol)
   Genes: 1116091.3.2161_56.peg

35. Glycerone Phosphate Phosphohydrolase (Fostamatinib), periplasmatic
   O2 [periplasm] + R788 (Fostamatinib) [periplasm] -> Carbon dioxide [periplasm] + proton [cytosol] + hydrogenphosphate [cytosol] + R406 [periplasm]

36. 4-Hydroxyalprazolam Glucuronide beta-glucuronidase
   4-Hydroxyalprazolam Glucuronide + Water -> 4-Hydroxyalprazolam + D-glucuronate  (cytosol)
   Genes: 1116091.3.2161_56.peg

37. Alpha-Hydroxyalprazolam Glucuronide beta-glucuronidase
   Alpha-Hydroxyalprazolam Glucuronide + Water -> Alpha-Hydroxyalprazolam + D-glucuronate  (cytosol)
   Genes: 1116091.3.2161_56.peg

38. Desmethylalfentanil Glucuronide (AM14 Glucuronide) beta-glucuronidase
   Desmethylalfentanil Glucuronide (AM14 Glucuronide) + Water -> Desmethylalfentanil (AM14) + D-glucuronate + proton  (cytosol)
   Genes: 1116091.3.2161_56.peg

39. AM1c-glucuronide (cyclosporine) beta-glucuronidase
   AM1c-glucuronide (cyclosporine) + Water -> AM1c (cyclosporine) + D-glucuronate  (cytosol)
   Genes: 1116091.3.2161_56.peg

40. N-(4-Hydroxyphenyl)Propanamide Glucuronide (AM5 Glucuronide) beta-glucuronidase
   N-(4-Hydroxyphenyl)Propanamide Glucuronide (AM5 Glucuronide) + Water -> N-(4-Hydroxyphenyl)Propanamide (AM5) + D-glucuronate + proton  (cytosol)
   Genes: 1116091.3.2161_56.peg

41. Desmethylnoralfentanil Glucuronide (AM6 Glucuronide) beta-glucuronidase
   Desmethylnoralfentanil Glucuronide (AM6 Glucuronide) + Water -> Desmethylnoralfentanil (AM6) + D-glucuronate + proton  (cytosol)
   Genes: 1116091.3.2161_56.peg

42. Carboxylamiodarone Glucuronide (M19) beta-glucuronidase
   Carboxylamiodarone Glucuronide (M19) + Water -> Carboxylamiodarone (M12) + D-glucuronate + proton  (cytosol)
   Genes: 1116091.3.2161_56.peg

43. Amiodarone Glucuronide (M16) beta-glucuronidase
   Amiodarone Glucuronide (M16) + Water -> Amiodarone + D-glucuronate + proton  (cytosol)
   Genes: 1116091.3.2161_56.peg

44. Amantadine M6 Glucuronide beta-glucuronidase
   Amantadine M6 Glucuronide + Water -> Oxidation Product Of M3 M6 + D-glucuronate  (cytosol)
   Genes: 1116091.3.2161_56.peg

45. 4-Aminobenzoylglycine Glucuronide beta-glucuronidase
   4-Aminobenzoylglycine Glucuronide + Water -> 4-Aminobenzoylglycine + D-glucuronate  (cytosol)
   Genes: 1116091.3.2161_56.peg

46. atorvastatin-acyl-glucuronide / G2 beta-glucuronidase
   atorvastatin-acyl-glucuronide / G2 -> atorvastatin-lactone + D-glucuronate  (cytosol)
   Genes: 1116091.3.2161_56.peg

47. atorvastatin-ether-glucuronide -G1 beta-glucuronidase
   atorvastatin-ether-glucuronide -G1 + 2 Water -> atorvastatin-acid + 2 D-glucuronate  (cytosol)
   Genes: 1116091.3.2161_56.peg

48. atorvastatin-lactone-ether-glucuronide / G3 beta-glucuronidase
   atorvastatin-lactone-ether-glucuronide / G3 + Water -> atorvastatin-lactone + D-glucuronate  (cytosol)
   Genes: 1116091.3.2161_56.peg

49. Bis-(P-Hydroxy-Phenyl)-Pyridyl-2-Methane Glucuronide beta-glucuronidase
   Bis-(P-Hydroxy-Phenyl)-Pyridyl-2-Methane Glucuronide + Water -> (Bis-(P-Hydroxyphenyl)-Pyridyl-2-Methane + D-glucuronate + proton  (cytosol)
   Genes: 1116091.3.2161_56.peg

50. BILR M10 beta-glucuronidase
   BILR M10 + Water -> BILR 355 + D-glucuronate + proton  (cytosol)
   Genes: 1116091.3.2161_56.peg

51. BILR M12 beta-glucuronidase
   BILR M12 + Water -> BILR M7 + D-glucuronate + proton  (cytosol)
   Genes: 1116091.3.2161_56.peg

52. BILR M15 beta-glucuronidase
   BILR M15 + Water -> BILR M14 + D-glucuronate + proton  (cytosol)
   Genes: 1116091.3.2161_56.peg

53. BILR M16 beta-glucuronidase
   BILR M16 + Water -> BILR 355 + D-glucuronate + proton  (cytosol)
   Genes: 1116091.3.2161_56.peg

54. Bosentan Glucuronide beta-glucuronidase
   Bosentan Glucuronide + Water -> Bosentan + D-glucuronate + proton  (cytosol)
   Genes: 1116091.3.2161_56.peg

55. Benzoic Acid Glucuronide beta-glucuronidase
   Benzoic Acid Glucuronide + Water -> benzoate + D-glucuronate + proton  (cytosol)
   Genes: 1116091.3.2161_56.peg

56. Chloramphenicol Microbiota nitroreduction, periplasmatic
   Chloramphenicol [periplasm] + proton [cytosol] + Nicotinamide adenine dinucleotide phosphate - reduced [cytosol] <-> Water [cytosol] + Nicotinamide adenine dinucleotide phosphate [cytosol] + Nitrosochloramphenicol [periplasm]

57. S-carboxy ibuprofen beta-glucuronidase
   S-carboxy ibuprofen glucuronide + Water -> S-carboxy ibuprofen + D-glucuronate + proton  (cytosol)
   Genes: 1116091.3.2161_56.peg

58. Carbamazepine Glucuronide beta-glucuronidase
   Carbamazepine Glucuronide + Water -> Carbamazepine + D-glucuronate  (cytosol)
   Genes: 1116091.3.2161_56.peg

59. Cytochrome Cbb3 oxidase (Ubiquinol), periplasmatic
   4 proton [cytosol] + 0.5 O2 [cytosol] + Ubiquinol-8 [cytosol] -> Water [cytosol] + 4 proton [periplasm] + Ubiquinone-8 [cytosol]

60. CD6168 Glucuronide beta-glucuronidase
   CD6168 Glucuronide + Water -> CD6168 + D-glucuronate + 2 proton  (cytosol)
   Genes: 1116091.3.2161_56.peg

61. Chloramphenicol 3-Glucuronide beta-glucuronidase
   Chloramphenicol 3-Glucuronide + Water -> Chloramphenicol + D-glucuronate  (cytosol)
   Genes: 1116091.3.2161_56.peg

62. Carboxycelecoxib Glucuronide beta-glucuronidase
   Carboxycelecoxib Glucuronide + Water -> Carboxycelecoxib + D-glucuronate + proton  (cytosol)
   Genes: 1116091.3.2161_56.peg

63. Celecoxib Glucuronide beta-glucuronidase
   Celecoxib Glucuronide + Water -> Celecoxib + D-glucuronate  (cytosol)
   Genes: 1116091.3.2161_56.peg

64. Clopidogrel Acyl-Beta-D-Glucuronide beta-glucuronidase
   Clopidogrel Acyl-Beta-D-Glucuronide + Water -> Clopidogrel Carboxylic Acid + D-glucuronate  (cytosol)
   Genes: 1116091.3.2161_56.peg

65. cerivastatin-M1-glucuronide beta-glucuronidase
   cerivastatin-M1-glucuronide + Water -> cerivastatin-M1 + D-glucuronate  (cytosol)
   Genes: 1116091.3.2161_56.peg

66. cerivastatin-M23-glucuronide beta-glucuronidase
   cerivastatin-M23-glucuronide + Water -> cerivastatin-M23 + D-glucuronate  (cytosol)
   Genes: 1116091.3.2161_56.peg

67. Clonazepam Microbiota nitroreduction, periplasmatic
   Clonazepam [periplasm] + 3 proton [cytosol] + 3 Nicotinamide adenine dinucleotide phosphate - reduced [cytosol] <-> 7-Aminoclonazepam [periplasm] + 2 Water [cytosol] + 3 Nicotinamide adenine dinucleotide phosphate [cytosol]

68. Deaminated Amiodarone Glucuronide (M14) beta-glucuronidase
   Deaminated Amiodarone Glucuronide (M14) + Water -> Deaminated Amiodarone (M5) + D-glucuronate  (cytosol)
   Genes: 1116091.3.2161_56.peg

69. Diclofenac Acyl Glucuronide beta-glucuronidase
   Diclofenac Acyl Glucuronide + Water -> Diclofenac + D-glucuronate + proton  (cytosol)
   Genes: 1116091.3.2161_56.peg

70. Di-N-Desethylamiodarone Glucuronide Conjugate (DDEA_Glc) beta-glucuronidase
   Di-N-Desethylamiodarone Glucuronide Conjugate (DDEA_Glc) + Water -> Di-N-Desethylamiodarone (DDEA) + D-glucuronate  (cytosol)
   Genes: 1116091.3.2161_56.peg

71. Desmethylastemozole Glucuronide beta-glucuronidase
   Desmethylastemozole Glucuronide + Water -> Desmethylastemizole + D-glucuronate  (cytosol)
   Genes: 1116091.3.2161_56.peg

72. Digoxin 16-Glucuronide beta-glucuronidase
   Digoxin 16-Glucuronide + Water -> Digoxin + D-glucuronate + proton  (cytosol)
   Genes: 1116091.3.2161_56.peg

73. Deleobuvir Glucuronide beta-glucuronidase
   Deleobuvir Glucuronide + Water -> Deleobuvir + D-glucuronate + 2 proton  (cytosol)
   Genes: 1116091.3.2161_56.peg

74. Donepezil Metabolite M11 beta-glucuronidase
   Donepezil Metabolite M11 + Water -> 6-O-Desmethyldonepezil + D-glucuronate  (cytosol)
   Genes: 1116091.3.2161_56.peg

75. Donepezil Metabolite M12 beta-glucuronidase
   Donepezil Metabolite M12 + Water -> 5-O-Desmethyl Donepezil + D-glucuronate  (cytosol)
   Genes: 1116091.3.2161_56.peg

76. Donepezil Metabolite M13 beta-glucuronidase
   Donepezil Metabolite M13 + Water -> Donepezil Metabolite M9 + D-glucuronate  (cytosol)
   Genes: 1116091.3.2161_56.peg

77. Donepezil Metabolite M14 beta-glucuronidase
   Donepezil Metabolite M14 + Water -> Donepezil Metabolite M9 + D-glucuronate  (cytosol)
   Genes: 1116091.3.2161_56.peg

78. Etravarine Dihydroxylated Glucuronide beta-glucuronidase
   Etravarine Dihydroxylated Glucuronide + Water -> Etravarine Dihydroxylated (M4, M5, M6) + D-glucuronate + proton  (cytosol)
   Genes: 1116091.3.2161_56.peg

79. Dihydroxyvoriconazole Glucuronide beta-glucuronidase
   Dihydroxyvoriconazole Glucuronide + Water -> Dihydroxyvoriconazole + D-glucuronate + proton  (cytosol)
   Genes: 1116091.3.2161_56.peg

80. Dextrorphan O-Glucuronide beta-glucuronidase
   Dextrorphan O-Glucuronide + Water -> Dextrorphan + D-glucuronate + proton  (cytosol)
   Genes: 1116091.3.2161_56.peg

81. Efavirenz Glucuronide beta-glucuronidase
   Efavirenz Glucuronide + Water -> Efavirenz + D-glucuronate + proton  (cytosol)
   Genes: 1116091.3.2161_56.peg

82. Eltrombopag Glucuronide (M2) beta-glucuronidase
   Eltrombopag Glucuronide (M2) + Water -> Eltrombopag + D-glucuronate + proton  (cytosol)
   Genes: 1116091.3.2161_56.peg

83. Eltrombopag M4 (Glucuronide Conjugate) beta-glucuronidase
   Eltrombopag M4 (Glucuronide Conjugate) + Water -> D-glucuronate + proton + Sb_Y (Intermediate Of M4)  (cytosol)
   Genes: 1116091.3.2161_56.peg

84. Estradiol-17-glucuronide beta-glucuronidase
   17beta-estradiol 3-glucosiduronic acid + Water -> Estradiol c + D-glucuronate + proton  (cytosol)
   Genes: 1116091.3.2161_56.peg

85. Estriol-16-glucuronide beta-glucuronidase
   16-Glucuronide-estriol + Water -> Estriol c + D-glucuronate + proton  (cytosol)
   Genes: 1116091.3.2161_56.peg

86. Estrone-3-glucuronide beta-glucuronidase
   estrone 3-glucosiduronic acid + Water -> Estrone cytosol + D-glucuronate + proton  (cytosol)
   Genes: 1116091.3.2161_56.peg

87. Ezetimibe Glucuronide beta-glucuronidase
   Ezetimibe Glucuronide + Water -> Ezetimibe + D-glucuronate  (cytosol)
   Genes: 1116091.3.2161_56.peg

88. Cytosine Deaminase (5-Fluorocytosine)
   5-Fluorocytosine + Water + proton -> 5-Fluorouracil + Ammonium  (cytosol)
   Genes: 1116091.3.729.peg

89. Cytosine Deaminase (5-Fluorocytosine), periplasmatic
   5-Fluorocytosine + Water + proton -> 5-Fluorouracil + Ammonium  (periplasm)

90. fluvstatin-glucuronide beta-glucuronidase
   fluvstatin-glucuronide + Water -> fluvastatin + D-glucuronate  (cytosol)
   Genes: 1116091.3.2161_56.peg

91. des-isopropyl-dihydro-fluvastatin-tetranor-glucuronide beta-glucuronidase
   des-isopropyl-dihydro-fluvastatin-tetranor-glucuronide + Water -> des-isopropyl-dihydro-fluvastatin-tetranor + D-glucuronate  (cytosol)
   Genes: 1116091.3.2161_56.peg

92. Galantamine Glucuronide beta-glucuronidase
   Galantamine Glucuronide + Water -> D-glucuronate + Galantamine  (cytosol)
   Genes: 1116091.3.2161_56.peg

93. Gemfibrozil 1-O-Beta-Glucuronide beta-glucuronidase
   Gemfibrozil 1-O-Beta-Glucuronide + Water -> D-glucuronate + Gemfibrozil + proton  (cytosol)
   Genes: 1116091.3.2161_56.peg

94. M3 Glucuronide beta-glucuronidase
   M3 Glucuronide + Water -> D-glucuronate + Gemfibrozil M3 (Benzoic Acid Metabolite) + proton  (cytosol)
   Genes: 1116091.3.2161_56.peg

95. M2 Glucuronide beta-glucuronidase
   M2 Glucuronide + Water -> D-glucuronate + Gemfibrozil M2 (Benzyl Alcohol Metabolite) + proton  (cytosol)
   Genes: 1116091.3.2161_56.peg

96. M1 Glucuronide beta-glucuronidase
   M1 Glucuronide + Water -> D-glucuronate + Gemfibrozil M1 (4-Ring Hydroxylated Metabolite) + proton  (cytosol)
   Genes: 1116091.3.2161_56.peg

97. glucuronide-thiomethyl-acetaminophen conjugate beta-glucuronidase
   glucuronide-thiomethyl-acetaminophen conjugate + Water -> D-glucuronate + thiomethyl-conjugate-acetaminophen  (cytosol)
   Genes: 1116091.3.2161_56.peg

98. H+/K+ Gastric/Non-Gastric P-ATPase And ABC ATPase, periplasmatic, EC 3.6.3.10, 3.6.3.12
   ATP [cytosol] + Water [cytosol] + potassium [periplasm] -> ADP [cytosol] + proton [periplasm] + potassium [cytosol] + hydrogenphosphate [cytosol]

99. Hesperetin 3 7-Diglucuronide beta-glucuronidase
   Water + Hesperetin 3,7-Diglucuronide -> D-glucuronate + Hesperetin 7-O-Glucuronide (Aglycone Of Hesperidin)  (cytosol)
   Genes: 1116091.3.2161_56.peg

100. Hesperetin 7-O-Glucuronide (Aglycone Of Hesperidin) beta-glucuronidase
   Water + Hesperetin 7-O-Glucuronide (Aglycone Of Hesperidin) -> D-glucuronate + Hesperetin  (cytosol)
   Genes: 1116091.3.2161_56.peg

101. Hesperetin 3 7-Diglucuronide beta-glucuronidase
   Water + Hesperetin 3,7-Diglucuronide -> D-glucuronate + Hesperetin 3-O-Glucuronide (Aglycone Of Hesperidin)  (cytosol)
   Genes: 1116091.3.2161_56.peg

102. Hesperetin 3-O-Glucuronide (Aglycone Of Hesperidin) beta-glucuronidase
   Water + Hesperetin 3-O-Glucuronide (Aglycone Of Hesperidin) -> D-glucuronate + Hesperetin  (cytosol)
   Genes: 1116091.3.2161_56.peg

103. Hesperetin 3-O-Glucuronide 7-Sulfate beta-glucuronidase
   Water + Hesperetin 3-O-Glucuronide 7-Sulfate -> D-glucuronate + proton + Hesperetin 7-O-Sulfate  (cytosol)
   Genes: 1116091.3.2161_56.peg

104. Hesperetin 7-O-Glucuronide 3-Sulfate beta-glucuronidase
   Water + Hesperetin 7-O-Glucuronide 3-Sulfate -> D-glucuronate + proton + Hesperetin 3-O-Sulfate  (cytosol)
   Genes: 1116091.3.2161_56.peg

105. ibuprofen acyl glucuronide beta-glucuronidase
   Water + ibuprofen acyl glucuronide -> D-glucuronate + proton + ibuprofen-S  (cytosol)
   Genes: 1116091.3.2161_56.peg

106. Indomethacin Glucuronide beta-glucuronidase
   Water + Indomethacin Glucuronide -> D-glucuronate + proton + Indomethacin  (cytosol)
   Genes: 1116091.3.2161_56.peg

107. Indanyl Glucuronide M1 beta-glucuronidase
   Water + Indanyl Glucuronide M1 -> D-glucuronate + proton + Indinavir  (cytosol)
   Genes: 1116091.3.2161_56.peg

108. 5-aminosalicylic acid acetylation
   Acetyl-CoA + Isoniazid <-> N-Acetylisoniazid + Coenzyme A  (cytosol)
   Genes: 1116091.3.1921_48.peg

109. Isosorbide 5-Mononitrate 2-Beta-D-Glucuronide beta-glucuronidase
   Water + Isosorbide 5-Mononitrate 2-Beta-D-Glucuronide -> D-glucuronate + Isosorbide 5-Mononitrate  (cytosol)
   Genes: 1116091.3.2161_56.peg

110. Ketoprofen Glucuronide beta-glucuronidase
   Water + Ketoprofen Glucuronide -> D-glucuronate + proton + Ketoprofen (2-(3-Benzoylphenyl)Propionic Acid)  (cytosol)
   Genes: 1116091.3.2161_56.peg

111. Losartan-N1-glucuronide beta-glucuronidase
   Water + Losartan-N1-glucuronide -> D-glucuronate + proton + Losartan  (cytosol)
   Genes: 1116091.3.2161_56.peg

112. Losartan-M4 (glucuronide derivative) beta-glucuronidase
   Water + Losartan-M4 (glucuronide derivative) -> D-glucuronate + proton + Losartan-E3174/ losartan-M6  (cytosol)
   Genes: 1116091.3.2161_56.peg

113. Losartan-N2-glucuronide / Losartan-M7 beta-glucuronidase
   Water + Losartan-N2-glucuronide / Losartan-M7 -> D-glucuronate + proton + Losartan  (cytosol)
   Genes: 1116091.3.2161_56.peg

114. Midazolam-glucuronide beta-glucuronidase
   Water + Midazolam-Glucuronide -> D-glucuronate + proton + Midazolam  (cytosol)
   Genes: 1116091.3.2161_56.peg

115. Midazolam Glucuronide beta-glucuronidase
   Water + Midazolam Glucuronide -> D-glucuronate + Midazolam  (cytosol)
   Genes: 1116091.3.2161_56.peg

116. Misonidazole Glucuronide beta-glucuronidase
   Water + Misonidazole Glucuronide -> D-glucuronate + Misonidazole  (cytosol)
   Genes: 1116091.3.2161_56.peg

117. Morphine 3-Glucuronide beta-glucuronidase
   Water + Morphine 3-Glucuronide -> D-glucuronate + proton + Morphine  (cytosol)
   Genes: 1116091.3.2161_56.peg

118. Morphine 6-Glucuronide beta-glucuronidase
   Water + Morphine 6-Glucuronide -> D-glucuronate + proton + Morphine  (cytosol)
   Genes: 1116091.3.2161_56.peg

119. Metronidazole Beta-D-Glucuronide beta-glucuronidase
   Water + Metronidazole Beta-D-Glucuronide -> D-glucuronate + Metronidazole  (cytosol)
   Genes: 1116091.3.2161_56.peg

120. Nisoldipine (M5) Glucuronide beta-glucuronidase
   Water + Nisoldipine (M5) Glucuronide -> D-glucuronate + proton + Nisoldipine (M5)  (cytosol)
   Genes: 1116091.3.2161_56.peg

121. Norverapamil Glucuronide beta-glucuronidase
   Water + proton + Norverapamil Glucuronide -> D-glucuronate + Norverapamil  (cytosol)
   Genes: 1116091.3.2161_56.peg

122. beta-glucuronidase reaction product export Norverapamil, periplasmatic
   Norverapamil [cytosol] -> Norverapamil [periplasm]

123. Nitrazepam Microbiota nitroreduction, periplasmatic
   3 proton [periplasm] + 3 Nicotinamide adenine dinucleotide phosphate - reduced [cytosol] + Nitrazepam, Benzalin, Neozepam [periplasm] <-> 7-Amino Nitrozepam [periplasm] + 2 Water [periplasm] + 3 Nicotinamide adenine dinucleotide phosphate [cytosol]

124. N-Hydroxylated Phenacetin Glucuronide beta-glucuronidase
   N-Hydroxylated Phenacetin Glucuronide + Water -> N-Hydroxylated Phenacetin + D-glucuronate  (cytosol)
   Genes: 1116091.3.2161_56.peg

125. O-Desmethylepigalantamine Glucuronide beta-glucuronidase
   Water + O-Desmethylepigalantamine Glucuronide -> D-glucuronate + O-Desmethylepigalantamine  (cytosol)
   Genes: 1116091.3.2161_56.peg

126. O-Desmethylgalantamine Glucuronide beta-glucuronidase
   Water + O-Desmethylgalantamine Glucuronide -> D-glucuronate + O-Desmethylgalantamine  (cytosol)
   Genes: 1116091.3.2161_56.peg

127. Etravarine Monohydroxylated Glucuronide (M7) beta-glucuronidase
   Water + Etravarine Monohydroxylated Glucuronide (M7) -> D-glucuronate + proton + Etravarine Monohydroxylated (M1, M2, M3)  (cytosol)
   Genes: 1116091.3.2161_56.peg

128. Phenobarbital O-Glucuronide beta-glucuronidase
   Water + Phenobarbital O-Glucuronide -> D-glucuronate + P-Hydroxyphenobarbital  (cytosol)
   Genes: 1116091.3.2161_56.peg

129. 3-(3-Hydroxyphenyl)Propionate Glucuronide beta-glucuronidase
   Water + 3-(3-Hydroxyphenyl)Propionate Glucuronide -> D-glucuronate + p-hydroxyphenylpropionic acid  (cytosol)
   Genes: 1116091.3.2161_56.peg

130. Phenacetin Glucuronide beta-glucuronidase
   Water + Phenacetin Glucuronide -> N-Hydroxylated Phenacetin + D-glucuronate  (cytosol)
   Genes: 1116091.3.2161_56.peg

131. Probenecid Acyl Beta-D-Glucuronide beta-glucuronidase
   Water + Probenecid Acyl Beta-D-Glucuronide -> D-glucuronate + proton + Probenecid  (cytosol)
   Genes: 1116091.3.2161_56.peg

132. Prontosil Glucuronide beta-glucuronidase
   Water + Prontosil Glucuronide -> D-glucuronate + Prontosil  (cytosol)
   Genes: 1116091.3.2161_56.peg

133. Propranolol Glucuronide beta-glucuronidase
   Water + Propranolol Glucuronide -> D-glucuronate + Propranolol  (cytosol)
   Genes: 1116091.3.2161_56.peg

134. Paroxetine Mii Glucuronide beta-glucuronidase
   Water + Paroxetine Mii Glucuronide -> D-glucuronate + proton + Paroxetine Mii  (cytosol)
   Genes: 1116091.3.2161_56.peg

135. Paroxetine Mi Glucuronide beta-glucuronidase
   Water + Paroxetine Mi Glucuronide -> D-glucuronate + proton + Paroxetine Mi  (cytosol)
   Genes: 1116091.3.2161_56.peg

136. pitavastatin-glucuronide beta-glucuronidase
   2 Water + pitavastatin-glucuronide -> 2 D-glucuronate + 2 proton + pitavastatin  (cytosol)
   Genes: 1116091.3.2161_56.peg

137. pravastatin glucuronide beta-glucuronidase
   Water + pravastatin glucuronide -> D-glucuronate + pravastatin  (cytosol)
   Genes: 1116091.3.2161_56.peg

138. Lactam N-Glucuronide Of R406 beta-glucuronidase
   Water + Lactam N-Glucuronide Of R406 -> D-glucuronate + proton + R406  (cytosol)
   Genes: 1116091.3.2161_56.peg

139. Glucuronide R529 beta-glucuronidase
   Water + Glucuronide R529 -> D-glucuronate + proton + R529  (cytosol)
   Genes: 1116091.3.2161_56.peg

140. Regorafenib-glucuronide beta-glucuronidase
   Water + regorafenib-N-ß-glucuronide -> D-glucuronate + proton + Regorafenib  (cytosol)
   Genes: 1116091.3.2161_56.peg

141. Repaglinide Acyl-Beta-D-Glucuronide beta-glucuronidase
   Water + Repaglinide Acyl-Beta-D-Glucuronide -> D-glucuronate + proton + Repaglinide  (cytosol)
   Genes: 1116091.3.2161_56.peg

142. SKF 104557 Carbamyl Glucuronide beta-glucuronidase
   Water + SKF 104557 Carbamyl Glucuronide -> Carbon dioxide + D-glucuronate + proton + SKF 104557 (N-Despropyl Ropinirole)  (cytosol)
   Genes: 1116091.3.2161_56.peg

143. SKF 96990 Glucuronide beta-glucuronidase
   Water + SKF 96990 Glucuronide -> D-glucuronate + SKF 96990  (cytosol)
   Genes: 1116091.3.2161_56.peg

144. SKF 89124 Glucuronide beta-glucuronidase
   Water + SKF 89124 Glucuronide -> D-glucuronate + Hydroxy Ropinirole  (cytosol)
   Genes: 1116091.3.2161_56.peg

145. rosuvastatin-glucuronide beta-glucuronidase
   2 Water + rosuvastatin-glucuronide -> 2 D-glucuronate + 2 proton + rosuvastatin  (cytosol)
   Genes: 1116091.3.2161_56.peg

146. R-6-Hydroxywarfarin Glucuronate beta-glucuronidase
   R-6-Hydroxywarfarin Glucuronate + Water -> R-6-Hydroxywarfarin + D-glucuronate + 2 proton  (cytosol)
   Genes: 1116091.3.2161_56.peg

147. R-7-Hydroxy Warfarin Glucuronate beta-glucuronidase
   R-7-Hydroxy Warfarin Glucuronate + Water -> R-7-Hydroxywarfarin + D-glucuronate + 2 proton  (cytosol)
   Genes: 1116091.3.2161_56.peg

148. R-8-Hydroxywarfarin Glucuronate beta-glucuronidase
   R-8-Hydroxywarfarin Glucuronate + Water -> R-8-Hydroxywarfarin + D-glucuronate + 2 proton  (cytosol)
   Genes: 1116091.3.2161_56.peg

149. SCH 488128 beta-glucuronidase
   Water + SCH 488128 -> Ezetimibe + D-glucuronate  (cytosol)
   Genes: 1116091.3.2161_56.peg

150. SCH 57871 Glucuronide beta-glucuronidase
   Water + SCH 57871 Glucuronide -> D-glucuronate + SCH 57871  (cytosol)
   Genes: 1116091.3.2161_56.peg

151. Selenate reductase (2-demethylmenaquinone), periplasmatic
   2-Demethylmenaquinol 8 [cytosol] + selenate [periplasm] -> 2-Demethylmenaquinone 8 [cytosol] + Water [periplasm] + selenite [periplasm]

152. Selenate reductase (Menaquinol), periplasmatic
   Menaquinol 8 [cytosol] + selenate [periplasm] -> Water [periplasm] + Menaquinone 8 [cytosol] + selenite [periplasm]

153. Nw 1689 Acyl Glucuronide beta-glucuronidase
   Water + Nw 1689 Acyl Glucuronide -> D-glucuronate + proton + Nw 1689 (N-Dealkylated Safinamide)  (cytosol)
   Genes: 1116091.3.2161_56.peg

154. Sulfathiazole Glucuronide beta-glucuronidase
   Water + Sulfathiazole Glucuronide -> D-glucuronate + Sulfathiazole  (cytosol)
   Genes: 1116091.3.2161_56.peg

155. simvastatin-acyl-glucuronide beta-glucuronidase
   Water + simvastatin-acyl-glucuronide -> D-glucuronate + proton + simvastatin dihydroxy acid form  (cytosol)
   Genes: 1116091.3.2161_56.peg

156. 2-Sulfamoylacetylphenol Glucuronide beta-glucuronidase
   Water + 2-Sulfamoylacetylphenol Glucuronide -> D-glucuronate + proton + 2-Sulfamoylacetylphenol  (cytosol)
   Genes: 1116091.3.2161_56.peg

157. SN38 glucuronide beta-glucuronidase
   Water + SN38 glucuronide -> D-glucuronate + proton + SN-38  (cytosol)
   Genes: 1116091.3.2161_56.peg

158. Sulfinpyrazone Glucuronide beta-glucuronidase
   Water + Sulfinpyrazone Glucuronide -> D-glucuronate + Sulfinpyrazone  (cytosol)
   Genes: 1116091.3.2161_56.peg

159. Sulfinpyrazone Sulfone Glucuronide beta-glucuronidase
   Water + Sulfinpyrazone Sulfone Glucuronide -> D-glucuronate + Sulfinpyrazone Sulfone  (cytosol)
   Genes: 1116091.3.2161_56.peg

160. Sitagliptin M3 (Ether Glucuronide Conjugate Of A Hydroxylated Derivative) beta-glucuronidase
   Water + Sitagliptin M3 (Ether Glucuronide Conjugate Of A Hydroxylated Derivative) -> D-glucuronate + Sitagliptin  (cytosol)
   Genes: 1116091.3.2161_56.peg

161. Sitagliptin M4 (N-Carbomyl Glucuronide Conjugate) beta-glucuronidase
   Water + proton + Sitagliptin M4 (N-Carbomyl Glucuronide Conjugate) -> Carbon dioxide + D-glucuronate + Sitagliptin  (cytosol)
   Genes: 1116091.3.2161_56.peg

162. S-4-Hydroxywarfarin Glucuronate beta-glucuronidase
   S-4-Hydroxywarfarin Glucuronate + Water -> S-4-Hydroxywarfarin + D-glucuronate + 2 proton  (cytosol)
   Genes: 1116091.3.2161_56.peg

163. S-6-Hydroxywarfarin Glucuronate beta-glucuronidase
   S-6-Hydroxywarfarin Glucuronate + Water -> S-6-Hydroxywarfarin + D-glucuronate + 2 proton  (cytosol)
   Genes: 1116091.3.2161_56.peg

164. N-(2-Methyl-3-Chlorophenyl)-Anthranilic Acid beta-glucuronidase
   Water + N-(2-Methyl-3-Chlorophenyl)-Anthranilic Acid -> D-glucuronate + proton + Tolfenamic Acid  (cytosol)
   Genes: 1116091.3.2161_56.peg

165. Troglitazone Glucuronide beta-glucuronidase
   Water + Troglitazone Glucuronide -> D-glucuronate + Troglitazone  (cytosol)
   Genes: 1116091.3.2161_56.peg

166. NAD(P) transhydrogenase, periplasmatic, EC 1.6.1.1
   2 proton [periplasm] + Nicotinamide adenine dinucleotide - reduced [cytosol] + Nicotinamide adenine dinucleotide phosphate [cytosol] -> 2 proton [cytosol] + Nicotinamide adenine dinucleotide [cytosol] + Nicotinamide adenine dinucleotide phosphate - reduced [cytosol]

167. N-(2-Hydroxymethyl-3-Chlorophenyl)-Anthranilic Acid beta-glucuronidase
   Water + N-(2-Hydroxymethyl-3-Chlorophenyl)-Anthranilic Acid -> D-glucuronate + proton + Tolfenamic Acid 2  (cytosol)
   Genes: 1116091.3.2161_56.peg

168. N-(2-Hydroxymethyl-3-Chloro-4-Hydroxyphenyl)-Anthranilic Acid beta-glucuronidase
   Water + N-(2-Hydroxymethyl-3-Chloro-4-Hydroxyphenyl)-Anthranilic Acid -> D-glucuronate + proton + Tolfenamic Acid 2A  (cytosol)
   Genes: 1116091.3.2161_56.peg

169. N-(2-Formyl-3-Chlorophenyl) Anthranilic Acid beta-glucuronidase
   Water + N-(2-Formyl-3-Chlorophenyl) Anthranilic Acid -> D-glucuronate + proton + Tolfenamic Acid 3  (cytosol)
   Genes: 1116091.3.2161_56.peg

170. Tolfenamic Acid M4A beta-glucuronidase
   Water + Tolfenamic Acid M4A -> D-glucuronate + proton + Tolfenamic Acid 1A  (cytosol)
   Genes: 1116091.3.2161_56.peg

171. N-(2-Methyl-3- Chloro-4-Hydroxyphenyl)-Anthranilic Acid beta-glucuronidase
   Water + N-(2-Methyl-3- Chloro-4-Hydroxyphenyl)-Anthranilic Acid -> D-glucuronate + proton + Tolfenamic Acid 1A  (cytosol)
   Genes: 1116091.3.2161_56.peg

172. Tolfenamic Acid M5A beta-glucuronidase
   Water + Tolfenamic Acid M5A -> D-glucuronate + Tolfenamic Acid 1B  (cytosol)
   Genes: 1116091.3.2161_56.peg

173. Tolfenamic Acid M5B beta-glucuronidase
   Water + Tolfenamic Acid M5B -> D-glucuronate + N-(2-Methyl-3-Chloro-5-Hydroxyphenyl)-Anthranilic Acid  (cytosol)
   Genes: 1116091.3.2161_56.peg

174. N-(2-Methyl-3-Chloro-5-Hydroxyphenyl)-Anthranilic Acid beta-glucuronidase
   Water + N-(2-Methyl-3-Chloro-5-Hydroxyphenyl)-Anthranilic Acid -> D-glucuronate + proton + Tolfenamic Acid 1B  (cytosol)
   Genes: 1116091.3.2161_56.peg

175. N-(2-Carboxy-3-Chlorophenyl)-Anthranilic Acid beta-glucuronidase
   Water + N-(2-Carboxy-3-Chlorophenyl)-Anthranilic Acid -> D-glucuronate + proton + Tolfenamic Acid 4  (cytosol)
   Genes: 1116091.3.2161_56.peg

176. N-(2-Methyl-3-Chloro-4-Metoxyphenyl)-Anthranilic Acid beta-glucuronidase
   Water + N-(2-Methyl-3-Chloro-4-Metoxyphenyl)-Anthranilic Acid -> D-glucuronate + proton + Tolfenamic Acid 1X  (cytosol)
   Genes: 1116091.3.2161_56.peg

177. Telmisartan Glucuronide beta-glucuronidase
   Water + Telmisartan Glucuronide -> D-glucuronate + proton + Telmisartan  (cytosol)
   Genes: 1116091.3.2161_56.peg

178. Tolcapone N-Acetyl Amino Glucuronide beta-glucuronidase
   Water + Tolcapone N-Acetyl Amino Glucuronide -> D-glucuronate + Tolcapone N-Acetyl Amino Metabolite  (cytosol)
   Genes: 1116091.3.2161_56.peg

179. Tolcapone Amine Glucuronide beta-glucuronidase
   Water + Tolcapone Amine Glucuronide -> D-glucuronate + Tolcapone Amine Derivative  (cytosol)
   Genes: 1116091.3.2161_56.peg

180. Tolcapone 3-Beta-D-Glucuronide beta-glucuronidase
   Water + Tolcapone 3-Beta-D-Glucuronide -> D-glucuronate + Tolcapone  (cytosol)
   Genes: 1116091.3.2161_56.peg

181. Tempol 1-O-Glucuronide And 4-O-Glucoside beta-glucuronidase
   Water + Tempol 1-O-Glucuronide And 4-O-Glucoside -> D-glucuronate + proton + Tempol 4-O-Glucoside  (cytosol)
   Genes: 1116091.3.2161_56.peg

182. Tempol 4-O-Glucuronide beta-glucuronidase
   Water + Tempol 4-O-Glucuronide -> D-glucuronate + proton + Tempol Hydroxylamine  (cytosol)
   Genes: 1116091.3.2161_56.peg

183. thiomethyl-sulphoxide-acetaminophen-glucuronide beta-glucuronidase
   Water + thiomethyl-sulphoxide-acetaminophen-glucuronide -> D-glucuronate + thiomethyl-sulphoxide-conjugate-acetaminophen  (cytosol)
   Genes: 1116091.3.2161_56.peg

184. Eltrombopag M3 (Glucuronide Conjugate) beta-glucuronidase
   2 S-Adenosyl-L-homocysteine + Eltrombopag M3 (Glucuronide Conjugate) + 4 proton + 2 Nicotinamide adenine dinucleotide - reduced -> 2 S-Adenosyl-L-methionine + D-glucuronate + 2 Nicotinamide adenine dinucleotide + Sb-611855 (Intermediate Of M3)  (cytosol)
   Genes: 1116091.3.2161_56.peg

185. glucuronide-conjugate of 3-methoxy-acetaminophen beta-glucuronidase
   S-Adenosyl-L-methionine + glucuronide-conjugate of 3-methoxy-acetaminophen + Water -> 3-methoxy-acetaminophen + S-Adenosyl-L-homocysteine + D-glucuronate + proton  (cytosol)
   Genes: 1116091.3.2161_56.peg

Genes: 1116091.3.2161_56.peg, 1116091.3.2717_36.peg, 1116091.3.1921_48.peg, 1116091.3.729.peg

Subsystem: Drug metabolism